One subsystem of TRUNC_100 (petemeng/metagenomics-best-practices), a genome-scale metabolic model of an organism or community that the file does not name: 12 reactions and 3 genes.

reaction | equation | compartment | EC | gene rule | PMID
methionine aminotransferase | L-Tyrosine + 4-methylthio 2-oxobutyrate ⇌ L-Methionine + p-hydroxyphenylpyruvate | cytosol | 2.6.1.1, 2.6.1.57, 2.6.1.5, 2.6.1.27 | TRUNC_100__k141_49171_5 or TRUNC_100__k141_55353_4 | -
2-keto-4-methylthiobutyrate transamination | L-Glutamate + 4-methylthio 2-oxobutyrate ⇌ L-Methionine + 2-Oxoglutarate | cytosol | 2.6.1.1, 2.6.1.57, 2.6.1.27 | TRUNC_100__k141_29874_33 or TRUNC_100__k141_49171_5 or TRUNC_100__k141_55353_4 | -
L-Aspartate:2-oxoglutarate aminotransferase | 2-Oxoglutarate + L-Aspartate ⇌ Oxaloacetate + L-Glutamate | cytosol | 2.6.1.1, 2.6.1.57, 2.6.1.27 | TRUNC_100__k141_29874_33 or TRUNC_100__k141_49171_5 or TRUNC_100__k141_55353_4 | -
L-Tryptophan:2-oxoglutarate aminotransferase | 2-Oxoglutarate + L-Tryptophan ⇌ L-Glutamate + Indolepyruvate | cytosol | 2.6.1.1, 2.6.1.57, 2.6.1.27 | TRUNC_100__k141_29874_33 or TRUNC_100__k141_49171_5 or TRUNC_100__k141_55353_4 | -
L-Phenylalanine:2-oxoglutarate aminotransferase | 2-Oxoglutarate + L-Phenylalanine ⇌ L-Glutamate + Phenylpyruvate | cytosol | 2.6.1.1, 2.6.1.57, 2.6.1.27 | TRUNC_100__k141_29874_33 or TRUNC_100__k141_49171_5 or TRUNC_100__k141_55353_4 | -
L-Tyrosine:2-oxoglutarate aminotransferase | 2-Oxoglutarate + L-Tyrosine ⇌ L-Glutamate + p-hydroxyphenylpyruvate | cytosol | 2.6.1.1, 2.6.1.57, 2.6.1.27 | TRUNC_100__k141_29874_33 or TRUNC_100__k141_49171_5 or TRUNC_100__k141_55353_4 | -
L-Cysteine:2-oxoglutarate aminotransferase | 2-Oxoglutarate + L-Cysteine ⇌ L-Glutamate + Mercaptopyruvate | cytosol | 2.6.1.1, 2.6.1.57, 2.6.1.27 | TRUNC_100__k141_29874_33 or TRUNC_100__k141_49171_5 or TRUNC_100__k141_55353_4 | -
L-Cysteate:2-oxoglutarate aminotransferase | 2-Oxoglutarate + L-Cysteate ⇌ L-Glutamate + 3-Sulfopyruvate | cytosol | 2.6.1.1, 2.6.1.57, 2.6.1.27 | TRUNC_100__k141_29874_33 or TRUNC_100__k141_49171_5 or TRUNC_100__k141_55353_4 | -
3-Sulfino-L-alanine:2-oxoglutarate aminotransferase | 2-Oxoglutarate + 3-Sulfinoalanine ⇌ L-Glutamate + 3-Sulfinopyruvate | cytosol | 2.6.1.1, 2.6.1.57, 2.6.1.27 | TRUNC_100__k141_29874_33 or TRUNC_100__k141_49171_5 or TRUNC_100__k141_55353_4 | -
5-Hydroxy-L-tryptophan:2-oxoglutarate aminotransferase | 2-Oxoglutarate + 5-Hydroxy-L-tryptophan ⇌ L-Glutamate + 5-Hydroxyindolepyruvate | cytosol | 2.6.1.1, 2.6.1.57, 2.6.1.27 | TRUNC_100__k141_29874_33 or TRUNC_100__k141_49171_5 or TRUNC_100__k141_55353_4 | -
L-erythro-4-Hydroxyglutamate:2-oxoglutarate aminotransferase | 2-Oxoglutarate + (2S,4R)-2-amino-4-hydroxypentanedioate ⇌ L-Glutamate + (2R)-2-hydroxy-4-oxopentanedioate | cytosol | 2.6.1.1, 2.6.1.57, 2.6.1.27 | TRUNC_100__k141_29874_33 or TRUNC_100__k141_49171_5 or TRUNC_100__k141_55353_4 | -
L-arogenate:2-oxoglutarate aminotransferase | Oxaloacetate + Pretyrosine ⇌ L-Aspartate + Prephenate | cytosol | 2.6.1.1, 2.6.1.57, 2.6.1.27 | TRUNC_100__k141_29874_33 or TRUNC_100__k141_49171_5 or TRUNC_100__k141_55353_4 | -

Genes: TRUNC_100__k141_29874_33, TRUNC_100__k141_49171_5, TRUNC_100__k141_55353_4

Subsystem: 4-hydroxyphenylpyruvate biosynthesis